Propanoate metabolism in Thioploca ingrica
Subsystem of KBase model GCF_000828835.1, a genome-scale metabolic model of Thioploca ingrica. It holds 5 reactions and 3 genes.
The model file names no subsystems; reactions are grouped by the subsystem or pathway that their identifiers have in BiGG, VMH, KEGG or MetaCyc, so a group may be only a fragment of its pathway.

reaction | equation | compartment | EC | gene rule | PMID
rxn00986_c0: ATP:propanoate adenylyltransferase | PPi + Propionyladenylate → ATP + Propionate | cytosol | 6.2.1.1, 6.2.1.17 | THII_RS07640 | -
rxn00669_c0: Propanoate:CoA ligase (ADP-forming) | ATP + CoA + Propionate ⇌ ADP + Phosphate + Propionyl-CoA | cytosol | 6.2.1.13 | THII_RS07640 | -
rxn00670_c0: propanoyl-CoA:phosphate propanoyltransferase | Phosphate + Propionyl-CoA ⇌ CoA + Propionyl phosphate | cytosol | 2.3.1.-, 2.3.1.222, 2.3.1.8 | THII_RS06280 | -
rxn00985_c0: ATP:propanoate phosphotransferase | ATP + Propionate ⇌ ADP + Propionyl phosphate | cytosol | 2.7.2.1, 2.7.2.15 | THII_RS14160 | -
rxn00675_c0: Propionyladenylate:CoA propionyltransferase | CoA + Propionyladenylate → AMP + H+ + Propionyl-CoA | cytosol | 6.2.1.1, 6.2.1.17 | THII_RS07640 | -